Organism: Campylobacter jejuni
Category: Metabolite Pathway / Metabolic
Propagated by homology from SMP0653502

Summary:
The metabolism of 1-Acyl-sn-glycero-3-phosphoethanolamine compounds represents a tightly coordinated sequence of biosynthetic and degradative processes that connect lipid metabolism with central carbon pathways such as glycolysis. The pathway typically begins with the formation of glycerol 3-phosphate, generated through the NADPH-dependent reduction of dihydroxyacetone phosphate (DHAP) by glycerol-3-phosphate dehydrogenase, linking the lipid pathway to glycolytic intermediates. This glycerol 3-phosphate then serves as a foundational scaffold for phospholipid biosynthesis. In the first acylation step, glycerol-3-phosphate acyltransferase transfers an acyl group from a corresponding acyl-CoA (such as lauroyl-, myristoyl-, or palmitoyl-CoA) to the sn-1 position, producing a lysophosphatidic acid (LysoPA) species. A second acyl chain, typically unsaturated, is added at the sn-2 position by 1-acylglycerol-3-phosphate O-acyltransferase, forming a fully acylated phosphatidic acid (PA). This PA is then activated by CDP-diglyceride synthetase using cytidine triphosphate (CTP) to yield CDP-diacylglycerol (CDP-DG), a key intermediate in the biosynthesis of phospholipids. Through the action of phosphatidylserine synthase, L-serine is incorporated to form phosphatidylserine (PS), which is subsequently decarboxylated by phosphatidylserine decarboxylase to produce phosphatidylethanolamine (PE). This PE can then undergo N-acylation of its ethanolamine headgroup, catalyzed by phospholipase A1, which transfers an additional acyl group (often saturated) from an acyl-CoA to form 1-Acyl-sn-glycero-3-phosphoethanolamine (N-acyl-PE). At this point, the N-acyl-PE molecule may function as a membrane-associated signaling or structural lipid. However, it can also be routed back into central metabolism. Glycerophosphoryl diester phosphodiesterase hydrolyzes the compound to yield 1-acyl-sn-glycerol 3-phosphate, ethanolamine, and a proton. The liberated ethanolamine is further catabolized by ethanolamine ammonia-lyase, which converts it into acetaldehyde and ammonia. Acetaldehyde is then oxidized by acetaldehyde dehydrogenase in the presence of NAD⁺ and Coenzyme A to form acetyl-CoA, a core metabolic intermediate that feeds directly into the TCA cycle or glycolysis via the acetyl-CoA.

Pathway: 1-Acyl-sn-glycero-3-phosphoglycerol (N-C16:0) metabolism (SMP0685580)